Glutamate metabolism in Phaeobacter gallaeciensis JL2886
Subsystem of EMBL GEMs Phaeobacter gallaeciensis JL2886, a genome-scale metabolic model of Phaeobacter gallaeciensis JL2886. It holds 3 reactions and 7 genes.
The model file names no subsystems; reactions are grouped by the subsystem or pathway that their identifiers have in BiGG, VMH, KEGG or MetaCyc, so a group may be only a fragment of its pathway.

1. Glutamine synthetase (GLNS), EC 6.3.1.2
   ATP + L-Glutamate + Ammonium → ADP + L-Glutamine + H+ + Phosphate  (cytosol)
   Genes: WP_065270449.1 or WP_065272565.1 or WP_065273330.1 or WP_065273508.1

2. Glutamate synthase (NADPH) (GLUSy), EC 1.4.1.13
   2-Oxoglutarate + L-Glutamine + H+ + Nicotinamide adenine dinucleotide phosphate - reduced → 2 L-Glutamate + Nicotinamide adenine dinucleotide phosphate  (cytosol)
   Genes: WP_065271984.1 and WP_065271985.1

3. Glutamate dehydrogenase  NAD (GLUDxi), EC 1.4.1.4
   L-Glutamate + H2O + Nicotinamide adenine dinucleotide → 2-Oxoglutarate + H+ + Nicotinamide adenine dinucleotide - reduced + Ammonium  (cytosol)
   Genes: WP_065270919.1

Genes: WP_065270449.1, WP_065272565.1, WP_065273330.1, WP_065273508.1, WP_065270919.1, WP_065271984.1, WP_065271985.1